Starch and sucrose metabolism in Propionibacterium humerusii P08
Subsystem of EMBL GEMs Propionibacterium humerusii P08, a genome-scale metabolic model of Propionibacterium humerusii P08. It holds 5 reactions and 4 genes.
The model file names no subsystems; reactions are grouped by the subsystem or pathway that their identifiers have in BiGG, VMH, KEGG or MetaCyc, so a group may be only a fragment of its pathway.

1. Beta-glucosidase (BGLA), EC 3.2.1.74
   H2O + Cellobiose -> 2 D-Glucose  (cytosol)
   Genes: K6J76_RS06300 [WP_002527391_1]

2. Beta-fructofuranosidase (FFSD1r)
   H2O + Alpha,alpha'-Trehalose 6-phosphate -> D-Fructose + D-Glucose 6-phosphate  (cytosol)
   Genes: K6J76_RS00285 [WP_002528481_1]

3. Maltose 6  phosphate glucosidase (MAL6PG), EC 3.2.1.122
   H2O + Maltose 6'-phosphate -> D-Glucose 6-phosphate + D-Glucose  (cytosol)
   Genes: K6J76_RS00285 [WP_002528481_1]

4. Alpha glucosidase (MALT), EC 3.2.1.20
   H2O + Maltose -> 2 D-Glucose  (cytosol)
   Genes: WP_002527111.1

5. Maltose phosphorylase (MPL), EC 2.4.1.8
   Maltose + Phosphate -> D-Glucose + Beta D Glucose 1 phosphate  (cytosol)
   Genes: K6J76_RS05655 [WP_002527246_1]

Genes: K6J76_RS06300, K6J76_RS00285, WP_002527111.1, K6J76_RS05655